One subsystem of AGORA2 Acinetobacter calcoaceticus DSM 30006 CIP 81 8, a genome-scale metabolic model of Acinetobacter calcoaceticus DSM 30006 CIP 81 8, version 2.01: 5 reactions and 4 genes.

- ATP + H+ + Propionate → Propinol adenylate + Diphosphate in the cytosol. Propanoate:CoA ligase (AMP-forming) irreversible, encoded by F936_RS01565.
- Propinol adenylate + CoA ⇌ AMP + H+ + Propanoyl-CoA in the cytosol. Propinol Adenylate:Coa Ligase (AMP-Forming) Ec:6.2.1.17 Ec:6.2.1.1, encoded by F936_RS01565.
- ATP + D-glycerate → 3-Phospho-D-glycerate + ADP + H+ in the cytosol. ATP:(R)-Glycerate 3-Phosphotransferase Ec:2.7.1.31, encoded by F936_RS05310.
- Isocitrate + NADP+ ⇌ oxalatosuccinate(3-) + H+ + NADPH in the cytosol. Isocitrate:NADP+ Oxidoreductase (Decarboxylating) Ec:1.1.1.42, encoded by F936_RS05950 or F936_RS05940.
- oxalatosuccinate(3-) + H+ → 2-Oxoglutarate + CO2 in the cytosol. Oxalosuccinate:NADP+ Oxidoreductase (Decarboxylating) Ec:1.1.1.42, encoded by F936_RS05950 or F936_RS05940.

Subsystem: Unassigned